bg11-EX_photon_e:127.48-EX_fe2_e:6.61eminus05-EX_fe3_e:6.02eminus05-wt_24h_30Context_Model (extrevaro/e-merlin): Cysteine Metabolism
Organism: an organism or community that the file does not name
6 reactions and 7 genes.
The model file names no subsystems; reactions are grouped by the subsystem or pathway that their identifiers have in BiGG, VMH, KEGG or MetaCyc, so a group may be only a fragment of its pathway.

- ATP C10H12N5O13P3 + Adenosine 5'-phosphosulfate => ADP C10H12N5O10P2 + H+ + 3'-Phosphoadenylyl sulfate in the cytosol. Adenylyl-sulfate kinase (EC 2.7.1.25), encoded by SGL_RS03840.
- 3'-Phosphoadenylyl sulfate + Reduced thioredoxin => 2 H+ + Adenosine 3',5'-bisphosphate + Sulfite + Oxidized thioredoxin in the cytosol. Phosphoadenylyl-sulfate reductase (thioredoxin) (EC 1.8.4.8), encoded by SGL_RS03060.
- H2O + Adenosine 3',5'-bisphosphate => Phosphate + AMP C10H12N5O7P in the cytosol. 3',5'-bisphosphate nucleotidase (EC 3.1.3.7, 3.1.3.97), encoded by SGL_RS16880.
- Acetyl-CoA + L-Serine => CoA + O-Acetyl-L-serine in the cytosol. Serine O-acetyltransferase (EC 2.3.1.30), encoded by SGL_RS10115.
- O-Acetyl-L-serine + Hydrogen sulfide => H+ + Acetate + L-Cysteine in the cytosol. Cysteine synthase (EC 2.5.1.47, 2.5.1.65), encoded by SGL_RS02310 or SGL_RS06370.
- 2-Oxoglutarate + L-Cysteine <=> L-Glutamate + Mercaptopyruvate in the cytosol. Cysteine transaminase (EC 2.6.1.1, 2.6.1.3), encoded by SGL_RS13785.